A KEGG organism pathway
Organism: Trueperella pyogenes TP8 (Prokaryotes > Bacteria > Actinomycetota > Trueperella)
Genes are placed on KEGG's reference pathway by orthology. The organism may not use every step.

## Reactions
* Palmitoyl-CoA => Hexadecanoic acid. Palmitoyl-CoA + H2O <=> CoA + Hexadecanoic acid (R01274, EC 3.1.2.2, 3.1.2.20, 3.1.2.-). Catalysed by acyl-CoA thioesterase I: X956_08070; acyl-CoA thioesterase II: X956_07375.

This pathway is Biosynthesis of unsaturated fatty acids - Trueperella pyogenes TP8.
KEGG pathway tpyo01040
Class: Metabolism > Lipid metabolism
